One subsystem of LUCA_anabolism (jnsturgis/LUCA_model), a genome-scale metabolic model of an organism or community that the file does not name: 23 reactions.
The model file names no subsystems; reactions are grouped by the subsystem or pathway that their identifiers have in BiGG, VMH, KEGG or MetaCyc, so a group may be only a fragment of its pathway.

reaction | equation | compartment | EC | gene rule | PMID
KEGG R00127 | ATP + AMP ⇌ 2 ADP | compartment i | 2.7.4.3 | - | -
KEGG R00333 | Nucleoside triphosphate + AMP ⇌ NDP + ADP | compartment i | 2.7.4.10 | - | -
KEGG R00330 | ATP + GDP ⇌ ADP + GTP | compartment i | 2.7.4.6 | - | -
KEGG R00430 | GDP + Phosphoenolpyruvate → GTP + Pyruvate | compartment i | 2.7.1.40 | - | -
KEGG R01072 | L-Glutamine + 5-Phospho-alpha-D-ribose 1-diphosphate + H2O → 5-Phosphoribosylamine + Diphosphate + L-Glutamate | compartment i | 2.4.2.14 | - | -
KEGG R01231 | ATP + Xanthosine 5'-phosphate + L-Glutamine + H2O ⇌ AMP + Diphosphate + GMP + L-Glutamate | compartment i | 6.3.5.2 | - | -
KEGG R04463 | ATP + 5'-Phosphoribosyl-N-formylglycinamide + L-Glutamine + H2O ⇌ ADP + Orthophosphate + 2-(Formamido)-N1-(5'-phosphoribosyl)acetamidine + L-Glutamate | compartment i | 6.3.5.3 | - | -
KEGG R04208 | ATP + 2-(Formamido)-N1-(5'-phosphoribosyl)acetamidine ⇌ ADP + Orthophosphate + Aminoimidazole ribotide | compartment i | 6.3.3.1 | - | -
KEGG R07404 | ATP + Aminoimidazole ribotide + HCO3- + H+ → ADP + Orthophosphate + 5-Carboxyamino-1-(5-phospho-D-ribosyl)imidazole | compartment i | 6.3.4.18 | - | -
KEGG R07405 | 5-Carboxyamino-1-(5-phospho-D-ribosyl)imidazole ⇌ 1-(5-Phospho-D-ribosyl)-5-amino-4-imidazolecarboxylate | compartment i | 5.4.99.18 | - | -
KEGG R04591 | ATP + 1-(5-Phospho-D-ribosyl)-5-amino-4-imidazolecarboxylate + L-Aspartate → ADP + Orthophosphate + 1-(5'-Phosphoribosyl)-5-amino-4-(N-succinocarboxamide)-imidazole | compartment i | 6.3.2.6 | - | -
KEGG R04559 | 1-(5'-Phosphoribosyl)-5-amino-4-(N-succinocarboxamide)-imidazole ⇌ Fumarate + 1-(5'-Phosphoribosyl)-5-amino-4-imidazolecarboxamide | compartment i | 4.3.2.2 | - | -
KEGG R01083 | N6-(1,2-Dicarboxyethyl)-AMP ⇌ Fumarate + AMP | compartment i | 4.3.2.2 | - | -
KEGG R06975 | Formate + ATP + 1-(5'-Phosphoribosyl)-5-amino-4-imidazolecarboxamide ⇌ ADP + Orthophosphate + 1-(5'-Phosphoribosyl)-5-formamido-4-imidazolecarboxamide | compartment i | 6.3.4.23 | - | -
KEGG R01127 | 1-(5'-Phosphoribosyl)-5-formamido-4-imidazolecarboxamide → IMP + H2O | compartment i | 3.5.4.10 | - | -
KEGG R01135 | GTP + IMP + L-Aspartate ⇌ GDP + Orthophosphate + N6-(1,2-Dicarboxyethyl)-AMP | compartment i | 6.3.4.4 | - | -
KEGG R01130 | IMP + NAD+ + H2O ⇌ Xanthosine 5'-phosphate + NADH + H+ | compartment i | 1.1.1.205 | - | -
KEGG R01230 | ATP + Xanthosine 5'-phosphate + Ammonia ⇌ AMP + Diphosphate + GMP | compartment i | 6.3.5.2 | - | -
KEGG R00332 | ATP + GMP ⇌ ADP + GDP | compartment i | 2.7.4.8 | - | -
KEGG R04560 | 10-Formyltetrahydrofolate + 1-(5'-Phosphoribosyl)-5-amino-4-imidazolecarboxamide ⇌ Tetrahydrofolate + 1-(5'-Phosphoribosyl)-5-formamido-4-imidazolecarboxamide | compartment i | 2.1.2.3 | - | -
KEGG R04325 | 10-Formyltetrahydrofolate + 5'-Phosphoribosylglycinamide ⇌ Tetrahydrofolate + 5'-Phosphoribosyl-N-formylglycinamide | compartment i | 2.1.2.2 | - | -
KEGG R04209 | Aminoimidazole ribotide + CO2 ⇌ 1-(5-Phospho-D-ribosyl)-5-amino-4-imidazolecarboxylate | compartment i | 4.1.1.21 | - | -
KEGG R04144 | ATP + 5-Phosphoribosylamine + Glycine → ADP + Orthophosphate + 5'-Phosphoribosylglycinamide | compartment i | 6.3.4.13 | - | -

Subsystem: Purine metabolism